A KEGG organism pathway
Organism: Actinomadura graeca (Prokaryotes > Bacteria > Actinomycetota > Actinomadura)
Projected from a reference pathway through KEGG orthologs, so not all of it need apply to this organism.
Only part of this genome's gene assignments is listed here.

Reaction sequence 1 (genes listed for only part of it)
1. Acetyl-CoA => Malonyl-CoA. ATP + Acetyl-CoA + HCO3- <=> ADP + Orthophosphate + Malonyl-CoA (R00742, EC 6.4.1.2). Catalysed by acetyl-CoA carboxylase, biotin carboxylase subunit: AGRA3207_001924, AGRA3207_002374, AGRA3207_006017; acetyl-CoA carboxylase biotin carboxyl carrier protein: AGRA3207_001925, AGRA3207_002375; acetyl-CoA/propionyl-CoA/long-chain acyl-CoA carboxylase, biotin carboxylase, biotin carboxyl carrier protein: AGRA3207_003048, AGRA3207_004554.
2. Malonyl-CoA => Malonyl-[acyl-carrier protein]. Malonyl-CoA + Acyl-carrier protein <=> CoA + Malonyl-[acyl-carrier protein] (R01626, EC 2.3.1.39). Catalysed by [acyl-carrier-protein] S-malonyltransferase: AGRA3207_000380, AGRA3207_001556.
3. From the substrate of step 1: Acetyl-CoA => Acetyl-[acyl-carrier protein]. Reaction R01624.
4. Acetyl-[acyl-carrier protein] + Malonyl-[acyl-carrier protein] => Acetoacetyl-[acp]. Acetyl-[acyl-carrier protein] + Malonyl-[acyl-carrier protein] <=> Acetoacetyl-[acp] + CO2 + Acyl-carrier protein (R04355, EC 2.3.1.179). Catalysed by 3-oxoacyl-[acyl-carrier-protein] synthase II: AGRA3207_001559, AGRA3207_002236, AGRA3207_002237, AGRA3207_002238, AGRA3207_003370.
- Alternative to steps 3-4: Acetyl-CoA + Malonyl-[acyl-carrier protein] => Acetoacetyl-[acp]. Acetyl-CoA + Malonyl-[acyl-carrier protein] <=> Acetoacetyl-[acp] + CoA + CO2 (R10707, EC 2.3.1.180). Catalysed by 3-oxoacyl-[acyl-carrier-protein] synthase III: AGRA3207_001557, AGRA3207_005116.

Further reactions
- Acetoacetyl-[acp] => (3R)-3-Hydroxybutanoyl-[acyl-carrier protein]. (3R)-3-Hydroxybutanoyl-[acyl-carrier protein] + NADP+ <=> Acetoacetyl-[acp] + NADPH + H+ (R04533, EC 1.1.1.100). Catalysed by 3-oxoacyl-[acyl-carrier protein] reductase: AGRA3207_000537, AGRA3207_000854, fabG (AGRA3207_002233), AGRA3207_002384, AGRA3207_005104.
- But-2-enoyl-[acyl-carrier protein] => Butyryl-[acp]. Butyryl-[acp] + NAD+ <=> But-2-enoyl-[acyl-carrier protein] + NADH + H+ (R04429, EC 1.3.1.9). Catalysed by enoyl-[acyl-carrier protein] reductase II: AGRA3207_002365.
- But-2-enoyl-[acyl-carrier protein] => Butyryl-[acp]. Butyryl-[acp] + NADP+ <=> But-2-enoyl-[acyl-carrier protein] + NADPH + H+ (R04430, EC 1.3.1.104). Catalysed by enoyl-[acyl-carrier protein] reductase III: AGRA3207_002235.
- Butyryl-[acp] + Malonyl-[acyl-carrier protein] => 3-Oxohexanoyl-[acp]. Butyryl-[acp] + Malonyl-[acyl-carrier protein] <=> 3-Oxohexanoyl-[acp] + CO2 + Acyl-carrier protein (R04952, EC 2.3.1.179). Catalysed by 3-oxoacyl-[acyl-carrier-protein] synthase II: AGRA3207_001559, AGRA3207_002236, AGRA3207_002237, AGRA3207_002238, AGRA3207_003370.
- 3-Oxohexanoyl-[acp] => (3R)-3-Hydroxyhexanoyl-[acyl-carrier protein]. (3R)-3-Hydroxyhexanoyl-[acyl-carrier protein] + NADP+ <=> 3-Oxohexanoyl-[acp] + NADPH + H+ (R04953, EC 1.1.1.100). Catalysed by 3-oxoacyl-[acyl-carrier protein] reductase: AGRA3207_000537, AGRA3207_000854, fabG, AGRA3207_002384, AGRA3207_005104.
- trans-Hex-2-enoyl-[acp] => Hexanoyl-[acp]. Hexanoyl-[acp] + NAD+ <=> trans-Hex-2-enoyl-[acp] + NADH + H+ (R04955, EC 1.3.1.9). Catalysed by enoyl-[acyl-carrier protein] reductase II: AGRA3207_002365.
- trans-Hex-2-enoyl-[acp] => Hexanoyl-[acp]. Hexanoyl-[acp] + NADP+ <=> trans-Hex-2-enoyl-[acp] + NADPH + H+ (R04956, EC 1.3.1.104). Catalysed by enoyl-[acyl-carrier protein] reductase III: AGRA3207_002235.
- Hexanoyl-[acp] + Malonyl-[acyl-carrier protein] => 3-Oxooctanoyl-[acp]. Hexanoyl-[acp] + Malonyl-[acyl-carrier protein] <=> 3-Oxooctanoyl-[acp] + CO2 + Acyl-carrier protein (R04957, EC 2.3.1.179). Catalysed by 3-oxoacyl-[acyl-carrier-protein] synthase II: AGRA3207_001559, AGRA3207_002236, AGRA3207_002237, AGRA3207_002238, AGRA3207_003370.
- 3-Oxooctanoyl-[acp] => (3R)-3-Hydroxyoctanoyl-[acyl-carrier protein]. (3R)-3-Hydroxyoctanoyl-[acyl-carrier protein] + NADP+ <=> 3-Oxooctanoyl-[acp] + NADPH + H+ (R04536, EC 1.1.1.100). Catalysed by 3-oxoacyl-[acyl-carrier protein] reductase: AGRA3207_000537, AGRA3207_000854, fabG, AGRA3207_002384, AGRA3207_005104.
- trans-Oct-2-enoyl-[acp] => Octanoyl-[acp]. Octanoyl-[acp] + NAD+ <=> trans-Oct-2-enoyl-[acp] + NADH + H+ (R04958, EC 1.3.1.9). Catalysed by enoyl-[acyl-carrier protein] reductase II: AGRA3207_002365.
- trans-Oct-2-enoyl-[acp] => Octanoyl-[acp]. Octanoyl-[acp] + NADP+ <=> trans-Oct-2-enoyl-[acp] + NADPH + H+ (R04959, EC 1.3.1.104). Catalysed by enoyl-[acyl-carrier protein] reductase III: AGRA3207_002235.
- Octanoyl-[acp] + Malonyl-[acyl-carrier protein] => 3-Oxodecanoyl-[acp]. Octanoyl-[acp] + Malonyl-[acyl-carrier protein] <=> 3-Oxodecanoyl-[acp] + CO2 + Acyl-carrier protein (R04960, EC 2.3.1.179). Catalysed by 3-oxoacyl-[acyl-carrier-protein] synthase II: AGRA3207_001559, AGRA3207_002236, AGRA3207_002237, AGRA3207_002238, AGRA3207_003370.
- 3-Oxodecanoyl-[acp] => (3R)-3-Hydroxydecanoyl-[acyl-carrier protein]. (3R)-3-Hydroxydecanoyl-[acyl-carrier protein] + NADP+ <=> 3-Oxodecanoyl-[acp] + NADPH (R04534, EC 1.1.1.100). Catalysed by 3-oxoacyl-[acyl-carrier protein] reductase: AGRA3207_000537, AGRA3207_000854, fabG, AGRA3207_002384, AGRA3207_005104.
- trans-Dec-2-enoyl-[acp] => Decanoyl-[acp]. Decanoyl-[acp] + NAD+ <=> trans-Dec-2-enoyl-[acp] + NADH + H+ (R04961, EC 1.3.1.9). Catalysed by enoyl-[acyl-carrier protein] reductase II: AGRA3207_002365.
- trans-Dec-2-enoyl-[acp] => Decanoyl-[acp]. Decanoyl-[acp] + NADP+ <=> trans-Dec-2-enoyl-[acp] + NADPH + H+ (R04962, EC 1.3.1.104). Catalysed by enoyl-[acyl-carrier protein] reductase III: AGRA3207_002235.
- Decanoyl-[acp] + Malonyl-[acyl-carrier protein] => 3-Oxododecanoyl-[acp]. Decanoyl-[acp] + Malonyl-[acyl-carrier protein] <=> 3-Oxododecanoyl-[acp] + CO2 + Acyl-carrier protein (R04963, EC 2.3.1.179). Catalysed by 3-oxoacyl-[acyl-carrier-protein] synthase II: AGRA3207_001559, AGRA3207_002236, AGRA3207_002237, AGRA3207_002238, AGRA3207_003370.
- 3-Oxododecanoyl-[acp] => (3R)-3-Hydroxydodecanoyl-[acyl-carrier protein]. (3R)-3-Hydroxydodecanoyl-[acyl-carrier protein] + NADP+ <=> 3-Oxododecanoyl-[acp] + NADPH + H+ (R04964, EC 1.1.1.100). Catalysed by 3-oxoacyl-[acyl-carrier protein] reductase: AGRA3207_000537, AGRA3207_000854, fabG, AGRA3207_002384, AGRA3207_005104.
- trans-Dodec-2-enoyl-[acp] => Dodecanoyl-[acyl-carrier protein]. Dodecanoyl-[acyl-carrier protein] + NAD+ <=> trans-Dodec-2-enoyl-[acp] + NADH + H+ (R04724, EC 1.3.1.9). Catalysed by enoyl-[acyl-carrier protein] reductase II: AGRA3207_002365.
- trans-Dodec-2-enoyl-[acp] => Dodecanoyl-[acyl-carrier protein]. Dodecanoyl-[acyl-carrier protein] + NADP+ <=> trans-Dodec-2-enoyl-[acp] + NADPH + H+ (R04725, EC 1.3.1.104). Catalysed by enoyl-[acyl-carrier protein] reductase III: AGRA3207_002235.
- Dodecanoyl-[acyl-carrier protein] + Malonyl-[acyl-carrier protein] => 3-Oxotetradecanoyl-[acp]. Dodecanoyl-[acyl-carrier protein] + Malonyl-[acyl-carrier protein] <=> 3-Oxotetradecanoyl-[acp] + CO2 + Acyl-carrier protein (R04726, EC 2.3.1.179). Catalysed by 3-oxoacyl-[acyl-carrier-protein] synthase II: AGRA3207_001559, AGRA3207_002236, AGRA3207_002237, AGRA3207_002238, AGRA3207_003370.
- 3-Oxotetradecanoyl-[acp] => (3R)-3-Hydroxytetradecanoyl-[acyl-carrier protein]. (3R)-3-Hydroxytetradecanoyl-[acyl-carrier protein] + NADP+ <=> 3-Oxotetradecanoyl-[acp] + NADPH + H+ (R04566, EC 1.1.1.100). Catalysed by 3-oxoacyl-[acyl-carrier protein] reductase: AGRA3207_000537, AGRA3207_000854, fabG, AGRA3207_002384, AGRA3207_005104.
- trans-Tetradec-2-enoyl-[acp] => Tetradecanoyl-[acp]. Tetradecanoyl-[acp] + NAD+ <=> trans-Tetradec-2-enoyl-[acp] + NADH + H+ (R04966, EC 1.3.1.9). Catalysed by enoyl-[acyl-carrier protein] reductase II: AGRA3207_002365.
- trans-Tetradec-2-enoyl-[acp] => Tetradecanoyl-[acp]. Tetradecanoyl-[acp] + NADP+ <=> trans-Tetradec-2-enoyl-[acp] + NADPH + H+ (R04967, EC 1.3.1.104). Catalysed by enoyl-[acyl-carrier protein] reductase III: AGRA3207_002235.
- Tetradecanoyl-[acp] + Malonyl-[acyl-carrier protein] => 3-Oxohexadecanoyl-[acp]. Tetradecanoyl-[acp] + Malonyl-[acyl-carrier protein] <=> 3-Oxohexadecanoyl-[acp] + CO2 + Acyl-carrier protein (R04968, EC 2.3.1.179). Catalysed by 3-oxoacyl-[acyl-carrier-protein] synthase II: AGRA3207_001559, AGRA3207_002236, AGRA3207_002237, AGRA3207_002238, AGRA3207_003370.
- 3-Oxohexadecanoyl-[acp] => (3R)-3-Hydroxypalmitoyl-[acyl-carrier protein]. (3R)-3-Hydroxypalmitoyl-[acyl-carrier protein] + NADP+ <=> 3-Oxohexadecanoyl-[acp] + NADPH + H+ (R04543, EC 1.1.1.100). Catalysed by 3-oxoacyl-[acyl-carrier protein] reductase: AGRA3207_000537, AGRA3207_000854, fabG, AGRA3207_002384, AGRA3207_005104.
- trans-Hexadec-2-enoyl-[acp] => Hexadecanoyl-[acp]. Hexadecanoyl-[acp] + NAD+ <=> trans-Hexadec-2-enoyl-[acp] + NADH + H+ (R04969, EC 1.3.1.9). Catalysed by enoyl-[acyl-carrier protein] reductase II: AGRA3207_002365.
- trans-Hexadec-2-enoyl-[acp] => Hexadecanoyl-[acp]. Hexadecanoyl-[acp] + NADP+ <=> trans-Hexadec-2-enoyl-[acp] + NADPH + H+ (R04970, EC 1.3.1.104). Catalysed by enoyl-[acyl-carrier protein] reductase III: AGRA3207_002235.
- trans-Hexadec-2-enoyl-CoA <=> (S)-3-Hydroxyhexadecanoyl-CoA. (S)-3-Hydroxyhexadecanoyl-CoA <=> trans-Hexadec-2-enoyl-CoA + H2O (R04738, EC 4.2.1.17). Catalysed by enoyl-CoA hydratase: AGRA3207_005961.
- 3-Oxopalmitoyl-CoA <=> Tetradecanoyl-CoA + Acetyl-CoA. Tetradecanoyl-CoA + Acetyl-CoA <=> CoA + 3-Oxopalmitoyl-CoA (R03991, EC 2.3.1.16). Catalysed by acetyl-CoA acyltransferase: AGRA3207_002557.
- trans-Tetradec-2-enoyl-CoA <=> (S)-3-Hydroxytetradecanoyl-CoA. (S)-3-Hydroxytetradecanoyl-CoA <=> trans-Tetradec-2-enoyl-CoA + H2O (R04740, EC 4.2.1.17). Catalysed by enoyl-CoA hydratase: AGRA3207_005961.
- 3-Oxotetradecanoyl-CoA <=> Lauroyl-CoA + Acetyl-CoA. Lauroyl-CoA + Acetyl-CoA <=> CoA + 3-Oxotetradecanoyl-CoA (R03858, EC 2.3.1.16). Catalysed by acetyl-CoA acyltransferase: AGRA3207_002557.
- 2-trans-Dodecenoyl-CoA <=> (S)-3-Hydroxydodecanoyl-CoA. (S)-3-Hydroxydodecanoyl-CoA <=> 2-trans-Dodecenoyl-CoA + H2O (R04170, EC 4.2.1.17). Catalysed by enoyl-CoA hydratase: AGRA3207_005961.
- 3-Oxododecanoyl-CoA <=> Decanoyl-CoA + Acetyl-CoA. Decanoyl-CoA + Acetyl-CoA <=> CoA + 3-Oxododecanoyl-CoA (R04742, EC 2.3.1.16). Catalysed by acetyl-CoA acyltransferase: AGRA3207_002557.
- trans-Dec-2-enoyl-CoA <=> (S)-Hydroxydecanoyl-CoA. (S)-Hydroxydecanoyl-CoA <=> trans-Dec-2-enoyl-CoA + H2O (R04744, EC 4.2.1.17). Catalysed by enoyl-CoA hydratase: AGRA3207_005961.
- 3-Oxodecanoyl-CoA <=> Octanoyl-CoA + Acetyl-CoA. Octanoyl-CoA + Acetyl-CoA <=> CoA + 3-Oxodecanoyl-CoA (R03778, EC 2.3.1.16). Catalysed by acetyl-CoA acyltransferase: AGRA3207_002557.
- trans-Oct-2-enoyl-CoA <=> (S)-3-Hydroxyoctanoyl-CoA. (S)-3-Hydroxyoctanoyl-CoA <=> trans-Oct-2-enoyl-CoA + H2O (R04746, EC 4.2.1.17). Catalysed by enoyl-CoA hydratase: AGRA3207_005961.
- 3-Oxooctanoyl-CoA <=> Hexanoyl-CoA + Acetyl-CoA. Hexanoyl-CoA + Acetyl-CoA <=> CoA + 3-Oxooctanoyl-CoA (R04747, EC 2.3.1.16). Catalysed by acetyl-CoA acyltransferase: AGRA3207_002557.
- trans-Hex-2-enoyl-CoA <=> (S)-Hydroxyhexanoyl-CoA. (S)-Hydroxyhexanoyl-CoA <=> trans-Hex-2-enoyl-CoA + H2O (R04749, EC 4.2.1.17). Catalysed by enoyl-CoA hydratase: AGRA3207_005961.
- 3-Oxohexanoyl-CoA <=> Butanoyl-CoA + Acetyl-CoA. Acetyl-CoA + Butanoyl-CoA <=> CoA + 3-Oxohexanoyl-CoA (R01177, EC 2.3.1.16, 2.3.1.9). Catalysed by acetyl-CoA C-acetyltransferase: AGRA3207_002629, AGRA3207_002838, AGRA3207_003868, AGRA3207_004411, AGRA3207_005390, AGRA3207_005712, AGRA3207_007170; acetyl-CoA acyltransferase: AGRA3207_002557.
- Crotonoyl-CoA <=> (S)-3-Hydroxybutanoyl-CoA. (S)-3-Hydroxybutanoyl-CoA <=> Crotonoyl-CoA + H2O (R03026, EC 4.2.1.17). Catalysed by enoyl-CoA hydratase: AGRA3207_005961.
- Acetoacetyl-CoA <=> Acetyl-CoA. 2 Acetyl-CoA <=> CoA + Acetoacetyl-CoA (R00238, EC 2.3.1.16, 2.3.1.9). Catalysed by acetyl-CoA C-acetyltransferase: AGRA3207_002629, AGRA3207_002838, AGRA3207_003868, AGRA3207_004411, AGRA3207_005390, AGRA3207_005712, AGRA3207_007170; acetyl-CoA acyltransferase: AGRA3207_002557.
- Hexadecanoic acid => Palmitoyl-CoA. ATP + Hexadecanoic acid + CoA <=> AMP + Palmitoyl-CoA + Diphosphate (R01280, EC 6.2.1.3). Catalysed by long-chain-fatty-acid---CoA ligase: AGRA3207_001385, AGRA3207_001646, AGRA3207_002841, AGRA3207_006757.
- Hexadecanoyl-[acp] => 3-Oxostearoyl-[acp]. Hexadecanoyl-[acp] + Malonyl-[acyl-carrier protein] <=> 3-Oxostearoyl-[acp] + Acyl-carrier protein + CO2 (R07762, EC 2.3.1.179). Catalysed by 3-oxoacyl-[acyl-carrier-protein] synthase II: AGRA3207_001559, AGRA3207_002236, AGRA3207_002237, AGRA3207_002238, AGRA3207_003370.
- 3-Oxostearoyl-[acp] => (3R)-3-Hydroxyoctadecanoyl-[acyl-carrier protein]. 3-Oxostearoyl-[acp] + NADPH + H+ <=> (3R)-3-Hydroxyoctadecanoyl-[acyl-carrier protein] + NADP+ (R07763, EC 1.1.1.100). Catalysed by 3-oxoacyl-[acyl-carrier protein] reductase: AGRA3207_000537, AGRA3207_000854, fabG, AGRA3207_002384, AGRA3207_005104.
- (2E)-Octadecenoyl-[acp] => Octadecanoyl-[acyl-carrier protein]. (2E)-Octadecenoyl-[acp] + NADH + H+ <=> Octadecanoyl-[acyl-carrier protein] + NAD+ (R07765, EC 1.3.1.9). Catalysed by enoyl-[acyl-carrier protein] reductase II: AGRA3207_002365.
- Links Octadecanoyl-[acyl-carrier protein] and Oleoyl-[acyl-carrier protein]. Octadecanoyl-[acyl-carrier protein] + 2 Reduced ferredoxin + Oxygen + 2 H+ <=> Oleoyl-[acyl-carrier protein] + 2 Oxidized ferredoxin + 2 H2O (R03370, EC 1.14.19.2). Catalysed by acyl-[acyl-carrier protein] desaturase: AGRA3207_004990, AGRA3207_006178.

This pathway is Fatty acid metabolism - Actinomadura graeca.
KEGG pathway agra01212
Class: Pathway map

Modules complete in this genome
- beta-Oxidation, acyl-CoA synthesis (M00086)
